One subsystem of EMBL GEMs Bacteroides fragilis YCH46, a genome-scale metabolic model of Bacteroides fragilis YCH46: 5 reactions and 2 genes.
The model file names no subsystems; reactions are grouped by the subsystem or pathway that their identifiers have in BiGG, VMH, KEGG or MetaCyc, so a group may be only a fragment of its pathway.

- 5-Carboxymethyl-2-hydroxymuconate -> 5-Carboxy-2-oxohept-3-enedioate in the cytosol. 5 carboxymethyl 2 hydroxymuconate delta isomerase (EC 5.3.3.10), no gene assigned.
- H+ + 5-Carboxy-2-oxohept-3-enedioate -> CO2 + 2-Hydroxyhepta-2-4-dienedioate in the cytosol. 5 carboxy 2 oxohept 3 enedioate decarboxylation, encoded by YP_101283.1.
- H2O + 2-Hydroxyhepta-2-4-dienedioate -> 4-Hydroxy-2-ketopimelate in the cytosol. 2hh24dd hydratase, no gene assigned.
- 4-Hydroxy-2-ketopimelate -> Pyruvate + Succinic semialdehyde in the cytosol. 4h2kpi Lyase (EC 4.1.2.52), no gene assigned.
- O2 + 3-4-Dihydroxyphenylacetate -> H+ + 2-Hydroxy-5-carboxymethylmuconate-Semialdehyde in the cytosol. 3 4 dihydroxyphenylacetate 2 3 dioxygenase (EC 1.13.11.15), encoded by YP_100529.1.

Genes: YP_100529.1, YP_101283.1

Subsystem: 4 hydroxyphenylacetate catabolism